One subsystem of AGORA2 Clostridium botulinum E1 str BoNT E Beluga, a genome-scale metabolic model of Clostridium botulinum E1 str BoNT E Beluga, version 2.01: 18 reactions and 23 genes.

- 1-Pyrroline-4-hydroxy-2-carboxylate + H2O + H+ <=> 2,5-Dioxopentanoate + Ammonium in the cytosol. 1-Pyrroline-4-hydroxy-2-carboxylate aminohydrolase (decyclizing) (EC 3.5.4.22), encoded by g.2143.peg.1572.
- N(2)-acetyl-L-ornithine + 2-Oxoglutarate <=> 2-acetamido-5-oxopentanoate + L-glutamate in the cytosol. acetylornithine transaminase (EC 2.6.1.11), encoded by 536233.3.385_7.peg.
- ATP + L-glutamate => ADP + L-Glutamate 5-phosphate in the cytosol. glutamate 5-kinase (EC 2.7.2.11), encoded by 536233.3.3601.peg.
- L-Glutamate 5-phosphate + H+ + NADPH <=> L-Glutamate 5-semialdehyde + NADP+ + phosphate in the cytosol. Glutamate-5-semialdehyde dehydrogenase, reversible (EC 1.2.1.41), encoded by 536233.3.3600.peg.
- N(2)-acetyl-L-ornithine + L-glutamate <=> N-acetyl-L-glutamate(2-) + Ornithine in the cytosol. ornithine transacetylase (EC 2.3.1.35), encoded by 536233.3.3110_17.peg.
- N-acetyl-L-glutamate(2-) + ATP => N-acetyl-L-gamma-glutamyl phosphate(3-) + ADP in the cytosol. acetylglutamate kinase (EC 2.7.2.8), encoded by 536233.3.384_19_1.peg.
- S-Adenosyl-L-methionine + H+ <=> S-Adenosylmethioninamine + CO2 in the cytosol. Adenosylmethionine Decarboxylase (EC 4.1.1.50), encoded by g.2143.peg.1983.
- L-arginine + H+ => agmatinium(2+) + CO2 in the cytosol. arginine decarboxylase (EC 4.1.1.19), encoded by g.2143.peg.1620 or g.2143.peg.3537.
- agmatinium(2+) + H2O => Putrescine + Urea in the cytosol. agmatinase (EC 3.5.3.11), encoded by g.2143.peg.1178.
- H2O + 2 H+ + Urea => CO2 + 2 Ammonium in the cytosol. urease (EC 3.5.1.5), no gene assigned.
- ATP + CO2 + Ammonium => ADP + Carbamoyl phosphate + 2 H+ in the cytosol. Carbamate kinase, encoded by g.2143.peg.2764.
- N(2)-acetyl-L-ornithine + Carbamoyl phosphate => N-Acetyl-L-citrulline + phosphate in the cytosol. N-acetylornithine carbamoyltransferase (EC 2.1.3.9), encoded by 536233.3.peg.3109 or 536233.3.peg.381.
- 2-Oxoglutarate + erythro-4-hydroxy-L-glutamate(1-) => 4-hydroxy-2-oxoglutarate(2-) + L-glutamate in the cytosol. L-Erythro-4-Hydroxyglutamate:2-Oxoglutarate Aminotransferase (EC 2.6.1.1), encoded by g.2143.peg.3715 or g.2143.peg.1577 or g.2143.peg.1565 or g.2143.peg.1819 or g.2143.peg.2732.
- gamma-glutamyl-gamma-butyraldehyde + H2O + NADP+ <=> gamma-glutamyl-gamma aminobutyric acid + 2 H+ + NADPH in the cytosol. gamma-glutamyl-gamma aminobutyric acid dehydrogenase (EC 1.2.1.-), encoded by g.2143.peg.85.
- gamma-glutamyl-gamma-butyraldehyde + H2O + NAD+ <=> gamma-glutamyl-gamma aminobutyric acid + 2 H+ + NADH in the cytosol. Gamma-glutamyl-gamma aminobutyric acid dehydrogenase, NAD (EC 1.2.1.-), encoded by g.2143.peg.85.
- 5-Methylthioadenosine + H2O => 5-Methylthio-D-ribose + Adenine in the cytosol. methylthioadenosine nucleosidase (EC 3.2.2.16), encoded by (g.2143.peg.3695 or g.2143.peg.3580) and (g.2143.peg.3580 or g.2143.peg.3695).
- NADP+ + L-proline <=> 1-Pyrroline-5-carboxylate + 2 H+ + NADPH in the cytosol. L-ProlineNADP+ 5-oxidoreductase (EC 1.5.1.2), encoded by 536233.3.peg.59.
- NAD+ + L-proline => 1-Pyrroline-5-carboxylate + 2 H+ + NADH in the cytosol. L-ProlineNAD+ 5-Oxidoreductase (EC 1.5.1.2, 1.5.99.8), encoded by g.2143.peg.3175.

Subsystem: Arginine and proline metabolism